formaldehyde oxidation I in an organism or community that the file does not name
Subsystem of HS (PaulineGHG/aucomana), a genome-scale metabolic model of an organism or community that the file does not name. It holds 4 reactions and 6 genes.

1. glucose-6-phosphate 1-dehydrogenase
   D-glucopyranose 6-phosphate + NADP+ => 6-phospho D-glucono-1,5-lactone + NADPH + H+  (cytosol)
   Genes: EcHS_A1944

2. 6-phosphogluconolactonase
   6-phospho D-glucono-1,5-lactone + H2O => H+ + D-gluconate 6-phosphate  (cytosol)
   Genes: (EcHS_A0821) or (EcHS_A3932)

3. glucose-6-phosphate isomerase
   D-glucopyranose 6-phosphate <=> β-D-fructofuranose 6-phosphate  (cytosol)
   Genes: EcHS_A4264

4. D-arabino-3-Hexulose 6-phosphate formaldehyde-lyase
   hexulose 6-phosphate <=> D-ribulose 5-phosphate + formaldehyde  (cytosol)
   Genes: (EcHS_A4440) or (EcHS_A3785)